One subsystem of KBase model GCF_000017305.1, a genome-scale metabolic model of Kineococcus radiotolerans SRS30216 = ATCC BAA-149: 47 reactions and 39 genes.
The model file names no subsystems; reactions are grouped by the subsystem or pathway that their identifiers have in BiGG, VMH, KEGG or MetaCyc, so a group may be only a fragment of its pathway.

reaction | equation | compartment | EC | gene rule | PMID
ATP:CMP phosphotransferase | ATP + CMP + H+ ⇌ ADP + CDP | cytosol | 2.7.4.14, 2.7.4.25 | KRAD_RS18425 | -
2'-Deoxycytidine diphosphate:oxidized-thioredoxin 2'-oxidoreductase | CDP + trdrd → H2O + dCDP + trdox | cytosol | 1.17.4.1 | KRAD_RS07085 and KRAD_RS07080 and KRAD_RS07075 | -
ATP:dCDP phosphotransferase | ATP + dCDP ⇌ ADP + dCTP | cytosol | 2.7.4.6 | KRAD_RS16510 | -
ATP:dCMP phosphotransferase | ATP + H+ + dCMP ⇌ ADP + dCDP | cytosol | 2.7.4.14, 2.7.4.25 | KRAD_RS18425 | -
NADPH:oxidized-thioredoxin oxidoreductase | NADPH + H+ + trdox ⇌ NADP + trdrd | cytosol | 1.6.4.5, 1.8.1.9 | KRAD_RS08585 and KRAD_RS08865 and KRAD_RS21065 and KRAD_RS10100 and KRAD_RS22400 and KRAD_RS11245 | -
2'-Deoxyuridine 5'-diphosphate:oxidized-thioredoxin 2'-oxidoreductase | UDP + trdrd → H2O + dUDP + trdox | cytosol | 1.17.4.1 | KRAD_RS07085 and KRAD_RS07080 and KRAD_RS07075 | -
ATP:dUDP phosphotransferase | ATP + dUDP ⇌ ADP + dUTP | cytosol | 2.7.4.6 | KRAD_RS16510 | -
dUTP nucleotidohydrolase | H2O + dUTP → PPi + 2 H+ + dUMP | cytosol | 3.6.1.19, 3.6.1.23 | KRAD_RS03270 | -
ATP:deoxyuridine 5'-phosphotransferase | ATP + Deoxyuridine ⇌ ADP + H+ + dUMP | cytosol | 2.7.1.21 | KRAD_RS12575 | -
2'-Deoxyuridine 5'-monophosphate phosphohydrolase | H2O + dUMP → Phosphate + Deoxyuridine | cytosol | 3.1.3.5 | KRAD_RS22885 and KRAD_RS15860 | -
deoxyuridine:orthophosphate 2-deoxy-D-ribosyltransferase | Phosphate + Deoxyuridine ⇌ Uracil + deoxyribose-1-phosphate | cytosol | 2.4.2.1, 2.4.2.23, 2.4.2.3 | KRAD_RS04515 and KRAD_RS14290 | -
uracil hydro-lyase (adding D-ribose 5-phosphate;pseudouridine-5'-phosphate-forming) | Uracil + ribose-5-phosphate → H2O + Pseudouridine 5'-phosphate | cytosol | 3.2.-.-, 4.2.1.70 | (KRAD_RS07525 and KRAD_RS03810) or (KRAD_RS18410 and KRAD_RS18055) | -
UMP:diphosphate phospho-alpha-D-ribosyltransferase | Uracil + PRPP → PPi + H+ + UMP | cytosol | 2.4.2.9 | KRAD_RS08785 and KRAD_RS19010 | -
UDP-glucose glucophosphohydrolase | H2O + UDP-glucose ⇌ 2 H+ + Glucose-1-phosphate + UMP | cytosol | 3.6.1.45, 3.6.1.8, 3.6.1.9 | KRAD_RS15860 | -
Uridine 5'-monophosphate phosphohydrolase | H2O + UMP → Phosphate + Uridine | cytosol | 3.1.3.5 | KRAD_RS22885 and KRAD_RS15860 | -
GTP:uridine 5'-phosphotransferase | GTP + Uridine ⇌ GDP + H+ + UMP | cytosol | 2.7.1.48 | KRAD_RS05220 | -
ATP:uridine 5'-phosphotransferase | ATP + Uridine ⇌ ADP + H+ + UMP | cytosol | 2.7.1.48 | KRAD_RS05220 | -
ITP:uridine 5'-phosphotransferase | ITP + Uridine ⇌ H+ + IDP + UMP | cytosol | 2.7.1.48 | KRAD_RS05220 | -
ITP:cytidine 5'-phosphotransferase | ITP + Cytidine ⇌ CMP + H+ + IDP | cytosol | 2.7.1.48 | KRAD_RS18425 | -
thymidine:phosphate deoxy-alpha-D-ribosyltransferase | Phosphate + Thymidine ⇌ Thymine + deoxyribose-1-phosphate | cytosol | 2.4.2.2, 2.4.2.4 | KRAD_RS14165 | -
5,10-Methylenetetrahydrofolate:dUMP C-methyltransferase | 5-10-Methylenetetrahydrofolate + dUMP → dTMP + Dihydrofolate | cytosol | 2.1.1.45 | KRAD_RS11565 | -
Thymidylate 5'-phosphohydrolase | H2O + dTMP → Phosphate + Thymidine | cytosol | 3.1.3.35, 3.1.3.5 | KRAD_RS22885 and KRAD_RS15860 | -
ATP:thymidine 5'-phosphotransferase | ATP + Thymidine ⇌ ADP + H+ + dTMP | cytosol | 2.7.1.21 | KRAD_RS12575 | -
ATP:dTMP phosphotransferase | ATP + H+ + dTMP ⇌ ADP + dTDP | cytosol | 2.7.4.12, 2.7.4.13, 2.7.4.9 | KRAD_RS08685 | -
ATP:dTDP phosphotransferase | ATP + dTDP ⇌ ADP + TTP | cytosol | 2.7.4.6 | KRAD_RS16510 | -
ATP:CDP phosphotransferase | ATP + CDP ⇌ ADP + CTP | cytosol | 2.7.4.6 | KRAD_RS16510 | -
UTP:ammonia ligase(ADP-forming) | ATP + NH3 + UTP ⇌ ADP + Phosphate + CTP + 2 H+ | cytosol | 6.3.4.2 | KRAD_RS18305 | -
2'-Deoxycytidine 5'-monophosphate phosphohydrolase | H2O + dCMP → Phosphate + Deoxycytidine | cytosol | 3.1.3.-, 3.1.3.5 | KRAD_RS22885 and KRAD_RS15860 | -
Deoxycytidine aminohydrolase | H2O + H+ + Deoxycytidine → NH3 + Deoxyuridine | cytosol | 3.5.4.14, 3.5.4.5 | KRAD_RS14160 and KRAD_RS22000 | -
Cytosine aminohydrolase | H2O + H+ + Cytosine → NH3 + Uracil | cytosol | 3.5.4.1 | KRAD_RS00755 | -
Orotidine-5'-phosphate:diphosphate phospho-alpha-D-ribosyl-transferase | PRPP + Orotate → PPi + H+ + Orotidylic acid | cytosol | 2.4.2.10 | KRAD_RS12905 | -
orotidine-5'-phosphate carboxy-lyase (UMP-forming) | H+ + Orotidylic acid → CO2 + UMP | cytosol | 4.1.1.23 | KRAD_RS19040 | -
(S)-Dihydroorotate amidohydrolase | H2O + S-Dihydroorotate ⇌ H+ + N-Carbamoyl-L-aspartate | cytosol | 3.5.2.3 | KRAD_RS19020 | -
2',3'-Cyclic CMP 3'-nucleotidohydrolase | H2O + 2',3'-Cyclic CMP → H+ + 3'-CMP | cytosol | 3.1.4.16 | KRAD_RS12630 | -
Cytidine-5'-monophosphate phosphohydrolase | H2O + CMP → Phosphate + Cytidine | cytosol | 3.1.3.5, 3.1.3.91 | KRAD_RS22885 and KRAD_RS15860 | -
GTP:cytidine 5'-phosphotransferase | GTP + Cytidine ⇌ GDP + CMP + H+ | cytosol | 2.7.1.-, 2.7.1.48 | KRAD_RS05220 | -
ATP:cytidine 5'-phosphotransferase | ATP + Cytidine ⇌ ADP + CMP + H+ | cytosol | 2.7.1.-, 2.7.1.213, 2.7.1.48 | KRAD_RS05220 | -
UTP:cytidine 5'-phosphotransferase | UTP + Cytidine ⇌ UDP + CMP + H+ | cytosol | 2.7.1.48 | KRAD_RS05220 | -
Cytidine aminohydrolase | H2O + H+ + Cytidine → NH3 + Uridine | cytosol | 3.5.4.5 | KRAD_RS14160 and KRAD_RS22000 | -
2',3'-Cyclic UMP 3'-nucleotidohydrolase | H2O + 2',3'-Cyclic UMP → H+ + 3'-UMP | cytosol | 3.1.4.16 | KRAD_RS12630 | -
5-Methylcytosine aminohydrolase | H2O + H+ + 5-Methylcytosine → NH3 + Thymine | cytosol | 3.5.4.1 | KRAD_RS00755 | -
hydrogen-carbonate:L-glutamine amido-ligase (ADP-forming, carbamate-phosphorylating) | H2O + 2 ATP + L-Glutamine + H2CO3 → 2 ADP + Phosphate + L-Glutamate + 2 H+ + Carbamoylphosphate | cytosol | 6.3.5.5 | KRAD_RS19030 and KRAD_RS19035 | -
Carbamoyl-phosphate:L-aspartate carbamoyltransferase | L-Aspartate + Carbamoylphosphate → Phosphate + H+ + N-Carbamoyl-L-aspartate | cytosol | 2.1.3.2 | KRAD_RS19015 | -
5,6-Dihydrouracil amidohydrolase | H2O + Hydrouracil → H+ + 3-Ureidopropanoate | cytosol | 3.5.2.2 | KRAD_RS12490 | -
5,6-Dihydrothymine amidohydrolase | H2O + Dihydrothymine → H+ + 3-Ureidoisobutyrate | cytosol | 3.5.2.2 | KRAD_RS12490 | -
ATP:UDP phosphotransferase | ATP + UDP ⇌ ADP + UTP | cytosol | 2.7.4.6 | KRAD_RS16510 | -
UTP:L-glutamine amido-ligase (ADP-forming) | H2O + ATP + L-Glutamine + UTP → ADP + Phosphate + L-Glutamate + CTP + 2 H+ | cytosol | 6.3.4.2 | KRAD_RS18305 | -

Subsystem: Pyrimidine metabolism